Glutathione metabolism in Megasphaera elsdenii (metagenomic species pangenome msp_0501)
Subsystem of Gut microbiome atlas model msp_0501, a genome-scale metabolic model of Megasphaera elsdenii (metagenomic species pangenome msp_0501). It holds 7 reactions.
The model file names no subsystems; reactions are grouped by the subsystem or pathway that their identifiers have in BiGG, VMH, KEGG or MetaCyc, so a group may be only a fragment of its pathway.

1. Glutathione:hydrogen-peroxide oxidoreductase (rxn00205), EC 1.11.1.9
   H2O2 + 2 GSH => 2 H2O + Oxidized glutathione  (cytosol)

2. glutathione hydralase (periplasmic) (rxn00350), EC 2.3.2.2, 3.4.11.4
   H2O + GSH <=> L-Glutamate + Cys-Gly  (cytosol)

3. membrane alanyl aminopeptidase (rxn00650), EC 3.4.11.2, 3.4.11.1, 3.4.11.23, 3.4.13.3
   H2O + Cys-Gly <=> Glycine + L-Cysteine  (cytosol)

4. (5-Glutamyl)-peptide:amino-acid 5-glutamyltransferase (rxn05952), EC 2.3.2.2
   GSH + L-Amino acid <=> Cys-Gly + (5-L-Glutamyl)-L-amino acid  (cytosol)

5. S-adenosylmethioninamine:cadaverine 3-aminopropyltransferase (rxn12049), EC 2.5.1.16
   S-Adenosylmethioninamine + Cadaverine => H+ + 5-Methylthioadenosine + Aminopropylcadaverine  (cytosol)

6. 2'-deoxyribonucleoside-diphosphate:tryparedoxin-disulfide (rxn12053), EC 1.17.4.1
   H2O + 2'-Deoxyribonucleoside diphosphate + Tryparedoxin disulfide => 2 H+ + Ribonucleoside diphosphate + Tryparedoxin  (cytosol)

7. 2'-deoxyribonucleoside-diphosphate:trypanothione-disulfide (rxn12054), EC 1.17.4.1
   TSH + Ribonucleoside diphosphate => H2O + TSST + 2'-Deoxyribonucleoside diphosphate  (cytosol)